Alginate biosynthesis in an organism or community that the file does not name
Subsystem of SRR9205629.asm1 (Gibbons-Lab/2021_microbiome_course_data), a genome-scale metabolic model of an organism or community that the file does not name. It holds 4 reactions and 2 genes.
The model file names no subsystems; reactions are grouped by the subsystem or pathway that their identifiers have in BiGG, VMH, KEGG or MetaCyc, so a group may be only a fragment of its pathway.

1. GDP mannose 6 dehydrogenase
   GDP-D-mannose + H2O + 2 NAD+ → GDP D mannuronate + 3 H+ + 2 NADH  (cytosol)
   Genes: k141_22_23

2. Prealginate biosynthesis from KT2440
   5 GDP D mannuronate [cytosol] + H2O [cytosol] → 5 GDP [cytosol] + 5 H+ [periplasm] + Prealginate KT2440 beta 1 4 linked copolymers of beta D mannuronic acid 5 units [periplasm]

3. O Acetylation of Alginate  5 units   acetyl coa dependent
   5 Acetyl-CoA [cytosol] + Prealginate KT2440 beta 1 4 linked copolymers of beta D mannuronic acid 5 units [periplasm] → Alginate 5 units of D mannuronate completelly acetylated [periplasm] + 5 CoA [cytosol]
   Genes: k141_10_1

4. Alginate secretion  AlgE dependent
   Alginate 5 units of D mannuronate completelly acetylated [periplasm] → Alginate 5 units of D mannuronate completelly acetylated [extracellular space]